Citrate cycle (TCA cycle) - Marinobacter sp. BSs20148
KEGG pathway mbs00020
Organism: Marinobacter sp. BSs20148 (Prokaryotes > Bacteria > other Gammaproteobacteria > Marinobacter)
Genes are placed on KEGG's reference pathway by orthology. The organism may not use every step.
Class: Metabolism > Carbohydrate metabolism

The citrate cycle (TCA cycle, Krebs cycle) is an important aerobic pathway for the final steps of the oxidation of carbohydrates and fatty acids. The cycle starts with acetyl-CoA, the activated form of acetate, derived from glycolysis and pyruvate oxidation for carbohydrates and from beta oxidation of fatty acids. The two-carbon acetyl group in acetyl-CoA is transferred to the four-carbon compound of oxaloacetate to form the six-carbon compound of citrate. In a series of reactions two carbons in citrate are oxidized to CO2 and the reaction pathway supplies NADH for use in the oxidative phosphorylation and other metabolic processes. The pathway also supplies important precursor metabolites including 2-oxoglutarate. At the end of the cycle the remaining four-carbon part is transformed back to oxaloacetate. According to the genome sequence data, many organisms seem to lack genes for the full cycle, but contain genes for specific segments.

[Citrate cycle (TCA cycle, Krebs cycle) (module M00009, complete in this genome)]
1) Acetyl-CoA + Oxaloacetate <=> Citrate. Citrate + CoA <=> Acetyl-CoA + H2O + Oxaloacetate (R00351, EC 2.3.3.1, 2.3.3.5). Catalysed by citrate synthase: gltA (MRBBS_1703); 2-methylcitrate synthase: prpC (MRBBS_2224).
2) Citrate <=> Isocitrate. Citrate <=> cis-Aconitate + H2O (R01325, EC 4.2.1.3). Catalysed by aconitate hydratase: acnA (MRBBS_3639); aconitate hydratase 2 / 2-methylisocitrate dehydratase: acnB (MRBBS_2454). Then: Isocitrate <=> cis-Aconitate + H2O (R01900, EC 4.2.1.3). Catalysed by aconitate hydratase: acnA; aconitate hydratase 2 / 2-methylisocitrate dehydratase: acnB. Alternatively: Citrate <=> Isocitrate (R01324, EC 4.2.1.3). Catalysed by aconitate hydratase: acnA; aconitate hydratase 2 / 2-methylisocitrate dehydratase: acnB.
3) Isocitrate => 2-Oxoglutarate. Isocitrate + NADP+ <=> Oxalosuccinate + NADPH + H+ (R01899, EC 1.1.1.42). Catalysed by isocitrate dehydrogenase: icd2 (MRBBS_0106), idp1 (MRBBS_1984). Then: Oxalosuccinate <=> 2-Oxoglutarate + CO2 (R00268, EC 1.1.1.42). Catalysed by isocitrate dehydrogenase: icd2, idp1. Alternatively: Isocitrate + NADP+ <=> 2-Oxoglutarate + CO2 + NADPH + H+ (R00267, EC 1.1.1.42). Catalysed by isocitrate dehydrogenase: icd2, idp1.
4) 2-Oxoglutarate + Enzyme N6-(lipoyl)lysine => [Dihydrolipoyllysine-residue succinyltransferase] S-succinyldihydrolipoyllysine. 2-Oxoglutarate + Thiamin diphosphate <=> 3-Carboxy-1-hydroxypropyl-ThPP + CO2 (R00621, EC 1.2.4.2). Catalysed by 2-oxoglutarate dehydrogenase E1 component: sucA (MRBBS_1708). Then: 3-Carboxy-1-hydroxypropyl-ThPP + Enzyme N6-(lipoyl)lysine <=> [Dihydrolipoyllysine-residue succinyltransferase] S-succinyldihydrolipoyllysine + Thiamin diphosphate (R03316, EC 1.2.4.2). Catalysed by 2-oxoglutarate dehydrogenase E1 component: sucA. Alternatively: 2-Oxoglutarate + Enzyme N6-(lipoyl)lysine <=> [Dihydrolipoyllysine-residue succinyltransferase] S-succinyldihydrolipoyllysine + CO2 (R01700, EC 1.2.4.2). Catalysed by 2-oxoglutarate dehydrogenase E1 component: sucA.
5) [Dihydrolipoyllysine-residue succinyltransferase] S-succinyldihydrolipoyllysine <=> Succinyl-CoA + Enzyme N6-(dihydrolipoyl)lysine. Succinyl-CoA + Enzyme N6-(dihydrolipoyl)lysine <=> CoA + [Dihydrolipoyllysine-residue succinyltransferase] S-succinyldihydrolipoyllysine (R02570, EC 2.3.1.61). Catalysed by 2-oxoglutarate dehydrogenase E2 component (dihydrolipoamide succinyltransferase): sucB (MRBBS_1709).
6) Enzyme N6-(dihydrolipoyl)lysine <=> Enzyme N6-(lipoyl)lysine. Enzyme N6-(dihydrolipoyl)lysine + NAD+ <=> Enzyme N6-(lipoyl)lysine + NADH + H+ (R07618, EC 1.8.1.4). Catalysed by dihydrolipoyl dehydrogenase: lpdG (MRBBS_1710), lpdA (MRBBS_3515).
7) Succinyl-CoA <=> Succinate. ATP + Succinate + CoA <=> ADP + Orthophosphate + Succinyl-CoA (R00405, EC 6.2.1.5). Catalysed by succinyl-CoA synthetase alpha subunit: sucD (MRBBS_1712); succinyl-CoA synthetase beta subunit: sucC (MRBBS_1711).
8) Succinate <=> Fumarate. Quinone + Succinate <=> Hydroquinone + Fumarate (R02164, EC 1.3.5.1). Catalysed by succinate dehydrogenase flavoprotein subunit: sdhA (MRBBS_1706); succinate dehydrogenase iron-sulfur subunit: sdhB (MRBBS_1707); succinate dehydrogenase cytochrome b subunit: sdhC (MRBBS_1704); succinate dehydrogenase membrane anchor subunit: sdhD (MRBBS_1705).
9) Fumarate <=> (S)-Malate. (S)-Malate <=> Fumarate + H2O (R01082, EC 4.2.1.2). Catalysed by fumarate hydratase, class I: fumB (MRBBS_1133); fumarate hydratase, class II: fumC1 (MRBBS_3453).
10) (S)-Malate => Oxaloacetate. (S)-Malate + Quinone <=> Oxaloacetate + Hydroquinone (R00361, EC 1.1.5.4). Catalysed by malate dehydrogenase (quinone): mqo (MRBBS_3449), mqo2 (MRBBS_1985).

[Pyruvate oxidation, pyruvate => acetyl-CoA (module M00307, complete in this genome)]
1) Pyruvate + Thiamin diphosphate => 2-(alpha-Hydroxyethyl)thiamine diphosphate. Pyruvate + Thiamin diphosphate <=> 2-(alpha-Hydroxyethyl)thiamine diphosphate + CO2 (R00014, EC 1.2.4.1). Catalysed by pyruvate dehydrogenase E1 component: aceE (MRBBS_3317).
2) 2-(alpha-Hydroxyethyl)thiamine diphosphate + Enzyme N6-(lipoyl)lysine <=> [Dihydrolipoyllysine-residue acetyltransferase] S-acetyldihydrolipoyllysine + Thiamin diphosphate (R03270, EC 1.2.4.1). Catalysed by pyruvate dehydrogenase E1 component: aceE.
3) [Dihydrolipoyllysine-residue acetyltransferase] S-acetyldihydrolipoyllysine <=> Acetyl-CoA + Enzyme N6-(dihydrolipoyl)lysine. Acetyl-CoA + Enzyme N6-(dihydrolipoyl)lysine <=> CoA + [Dihydrolipoyllysine-residue acetyltransferase] S-acetyldihydrolipoyllysine (R02569, EC 2.3.1.12). Catalysed by pyruvate dehydrogenase E2 component (dihydrolipoyllysine-residue acetyltransferase): aceF (MRBBS_3316).
* Alternative to steps 1-3: Pyruvate => Acetyl-CoA. Pyruvate + CoA + NAD+ <=> Acetyl-CoA + CO2 + NADH + H+ (R00209, EC 1.2.1.104). Catalysed by pyruvate dehydrogenase E1 component: aceE; dihydrolipoyl dehydrogenase: lpdG, lpdA; pyruvate dehydrogenase E2 component (dihydrolipoyllysine-residue acetyltransferase): aceF.
4) Enzyme N6-(dihydrolipoyl)lysine <=> Enzyme N6-(lipoyl)lysine. Reaction R07618 (lpdG, lpdA), as in step 6 of module M00009.

[Further reactions]
* Oxaloacetate => Phosphoenolpyruvate. ATP + Oxaloacetate <=> ADP + Phosphoenolpyruvate + CO2 (R00341, EC 4.1.1.49). Catalysed by phosphoenolpyruvate carboxykinase (ATP): pckA (MRBBS_3671).
* Pyruvate => Oxaloacetate. ATP + Pyruvate + HCO3- <=> ADP + Orthophosphate + Oxaloacetate (R00344, EC 6.4.1.1). Catalysed by pyruvate carboxylase subunit A: cfiB (MRBBS_2714); pyruvate carboxylase subunit B: pycB (MRBBS_2715).

[Compounds on the reference map, across all species]
Pyruvate; Acetyl-CoA; 2-Oxoglutarate; Oxaloacetate; Succinate; Thiamin diphosphate; Phosphoenolpyruvate; Succinyl-CoA; Fumarate; (S)-Malate; Citrate; Isocitrate; cis-Aconitate; 2-(alpha-Hydroxyethyl)thiamine diphosphate; Oxalosuccinate; 3-Carboxy-1-hydroxypropyl-ThPP; Enzyme N6-(lipoyl)lysine; Enzyme N6-(dihydrolipoyl)lysine; [Dihydrolipoyllysine-residue succinyltransferase] S-succinyldihydrolipoyllysine; [Dihydrolipoyllysine-residue acetyltransferase] S-acetyldihydrolipoyllysine

[Modules complete in this genome]
* Citrate cycle, first carbon oxidation, oxaloacetate => 2-oxoglutarate (M00010)
* Citrate cycle, second carbon oxidation, 2-oxoglutarate => oxaloacetate (M00011)
* Citrate cycle (TCA cycle, Krebs cycle) (M00009)
* Pyruvate oxidation, pyruvate => acetyl-CoA (M00307)
* Methylcitrate cycle (M00982)

[Related pathways]
* Glycolysis / Gluconeogenesis; Ascorbate and aldarate metabolism; Fatty acid biosynthesis; Fatty acid degradation; Oxidative phosphorylation; Arginine biosynthesis; Alanine, aspartate and glutamate metabolism; Valine, leucine and isoleucine degradation; Tyrosine metabolism; D-Amino acid metabolism; Glyoxylate and dicarboxylate metabolism
